# Cardiolipin Biosynthesis CL(22:5(4Z,7Z,10Z,13Z,16Z)/14:0/20:3(11Z,14Z,17Z)/20:3(11Z,14Z,17Z)) (SMP0673366)

Organism: Rattus norvegicus
Category: Metabolite Pathway / Metabolic

## Description
Cardiolipin (CL) is an important component of the inner mitochondrial membrane where it constitutes about 20% of the total lipid composition. It is essential for the optimal function of numerous enzymes that are involved in mitochondrial energy metabolism (Wikipedia). Cardiolipin biosynthesis occurs mainly in the mitochondria, but there also exists an alternative synthesis route for CDP-diacylglycerol that takes place in the endoplasmic reticulum. This second route may supplement this pathway. All membrane-localized enzymes are coloured dark green in the image. First, dihydroxyacetone phosphate (or glycerone phosphate) from glycolysis is used by the cytosolic enzyme glycerol-3-phosphate dehydrogenase [NAD(+)] to synthesize sn-glycerol 3-phosphate. Second, the mitochondrial outer membrane enzyme glycerol-3-phosphate acyltransferase esterifies an acyl-group to the sn-1 position of sn-glycerol 3-phosphate to form 1-acyl-sn-glycerol 3-phosphate (lysophosphatidic acid or LPA). Third, the enzyme 1-acyl-sn-glycerol-3-phosphate acyltransferase converts LPA into phosphatidic acid (PA or 1,2-diacyl-sn-glycerol 3-phosphate) by esterifying an acyl-group to the sn-2 position of the glycerol backbone. PA is then transferred to the inner mitochondrial membrane to continue cardiolipin synthesis. Fourth, magnesium-dependent phosphatidate cytidylyltransferase catalyzes the conversion of PA into CDP-diacylglycerol. Fifth, CDP-diacylglycerol--glycerol-3-phosphate 3-phosphatidyltransferase synthesizes phosphatidylglycerophosphate (PGP). Sixth, phosphatidylglycerophosphatase and protein-tyrosine phosphatase dephosphorylates PGP to form phosphatidylglycerol (PG). Last, cardiolipin synthase catalyzes the synthesis of cardiolipin by transferring a phosphatidyl group from a second CDP-diacylglycerol to PG. It requires a divalent metal cation cofactor.

## References
PMID 15057822, PMID 22673903, PMID 15489334, PMID 15632090